Arginine and proline metabolism in an organism or community that the file does not name
Subsystem of 397_or_mb1_mdr_rdr_dp_mb2_lib_bz_fix (JorgeAEP/JorgeEspejel_MasterThesis), a genome-scale metabolic model of an organism or community that the file does not name. It holds 47 reactions and 58 genes.
The model file names no subsystems; reactions are grouped by the subsystem or pathway that their identifiers have in BiGG, VMH, KEGG or MetaCyc, so a group may be only a fragment of its pathway.

reaction | equation | compartment | EC | gene rule | PMID
Acetylornithine deacetylase | N2-Acetyl-L-ornithine + H2O => Acetate + Ornithine | cytosol | 3.5.1.14, 3.5.1.16 | NHOLFE_01061 or NHOLFE_02174 or NHOLFE_02490 or NHOLFE_03682 or NHOLFE_05623 | -
Ornithine carbamoyltransferase | Carbamoyl phosphate + Ornithine <=> L-Citrulline + H+ + Phosphate | cytosol | 2.1.3.3 | NHOLFE_02086 and NHOLFE_02243 | -
Argininosuccinate synthase | L-Aspartate + ATP + L-Citrulline => AMP + N(omega)-(L-Arginino)succinate + H+ + Diphosphate | cytosol | 6.3.4.5 | NHOLFE_02095 | -
Argininosuccinate lyase | N(omega)-(L-Arginino)succinate <=> L-Arginine + Fumarate | cytosol | 4.3.2.1 | NHOLFE_01000 or NHOLFE_04007 | -
Arginine decarboxylase | L-Arginine + H+ => Agmatine + CO2 | cytosol | 4.1.1.19 | NHOLFE_00070 | -
Arginine deiminase | L-Arginine + H2O => L-Citrulline + Ammonium | cytosol | 3.5.3.6 | NHOLFE_02244 | -
Ornithine carbamoyltransferase  catabolic | L-Citrulline + H+ + Phosphate => Carbamoyl phosphate + Ornithine | cytosol | - | NHOLFE_02243 | -
Ornithine Decarboxylase | H+ + Ornithine => CO2 + Putrescine | cytosol | 4.1.1.17 | NHOLFE_06108 | -
Putrescine Transaminase | 2-Oxoglutarate + Putrescine => 4-Aminobutanal + L-Glutamate | cytosol | 2.6.1.29, 2.6.1.82 | NHOLFE_01076 or NHOLFE_01946 | -
Aminobutyraldehyde dehydrogenase | 4-Aminobutanal + H2O + NAD+ => 4-Aminobutanoate + 2 H+ + NADH | cytosol | 1.2.1.-, 1.2.1.19, 1.2.1.3 | NHOLFE_00949 or NHOLFE_04432 or NHOLFE_05859 or NHOLFE_05864 | -
4-aminobutyrate transaminase | 4-Aminobutanoate + 2-Oxoglutarate => L-Glutamate + Succinic semialdehyde | cytosol | 2.6.1.19 | NHOLFE_00554 or NHOLFE_01308 or NHOLFE_01957 or NHOLFE_03784 | -
N-acetylglutamate synthase | Acetyl-CoA + L-Glutamate => N-Acetyl-L-glutamate + CoA + H+ | cytosol | 2.3.1.1 | NHOLFE_01062 | -
Acetylglutamate kinase | N-Acetyl-L-glutamate + ATP => N-Acetyl-L-glutamyl 5-phosphate + ADP | cytosol | 2.7.2.8 | NHOLFE_00940 | -
N-acetyl-g-glutamyl-phosphate reductase | N-Acetyl-L-glutamate 5-semialdehyde + NADP+ + Phosphate <=> N-Acetyl-L-glutamyl 5-phosphate + H+ + NADPH | cytosol | 1.2.1.38 | NHOLFE_01370 or NHOLFE_02843 | -
Acetylornithine transaminase | N2-Acetyl-L-ornithine + 2-Oxoglutarate <=> N-Acetyl-L-glutamate 5-semialdehyde + L-Glutamate | cytosol | 2.6.1.11 | NHOLFE_01308 or NHOLFE_02360 or NHOLFE_03784 or NHOLFE_04654 | -
N-acetylornithine deacetylase | N-Acetyl-L-glutamate 5-semialdehyde + H2O => Acetate + L-Glutamate 5-semialdehyde | cytosol | - | NHOLFE_01061 or NHOLFE_03682 | -
L-glutamate 5-semialdehyde dehydratase (spontaneous) | L-Glutamate 5-semialdehyde => 1-Pyrroline-5-carboxylate + H2O + H+ | cytosol | - | none (spontaneous) | -
1-pyrroline-5-carboxylate dehydrogenase | 1-Pyrroline-5-carboxylate + 2 H2O + NAD+ => L-Glutamate + H+ + NADH | cytosol | 1.2.1.88, 1.5.1.12 | NHOLFE_00245 | -
Glutamate 5-kinase | ATP + L-Glutamate => ADP + L-Glutamate 5-phosphate | cytosol | 2.7.2.11 | NHOLFE_01636 | -
Glutamate 5 semialdehyde dehydrogenase | L-Glutamate 5-phosphate + H+ + NADH => L-Glutamate 5-semialdehyde + NAD+ + Phosphate | cytosol | 1.2.1.41 | - | -
Ornithine transaminase | 2-Oxoglutarate + Ornithine <=> L-Glutamate 5-semialdehyde + L-Glutamate | cytosol | 2.6.1.13 | NHOLFE_01308 or NHOLFE_02063 | -
2-keto-4-methylthiobutyrate transamination | 2-keto-4-methylthiobutyrate + L-Glutamate => 2-Oxoglutarate + L-Methionine | cytosol | 2.6.1.5, 2.6.1.57 | NHOLFE_04960 | -
Succinylornithine transaminase | 2-Oxoglutarate + N2-Succinyl-L-ornithine => L-Glutamate + N2-Succinyl-L-glutamate 5-semialdehyde | cytosol | 2.6.1.81 | NHOLFE_01308 or NHOLFE_02360 | -
Succinylglutamic semialdehyde dehydrogenase | H2O + NAD+ + N2-Succinyl-L-glutamate 5-semialdehyde => 2 H+ + NADH + N2-Succinyl-L-glutamate | cytosol | 1.2.1.71 | NHOLFE_02363 | -
Succinylglutamate desuccinylase | H2O + N2-Succinyl-L-glutamate => L-Glutamate + Succinate | cytosol | 3.5.1.96 | NHOLFE_02366 | -
Pyrroline-5-carboxylate reductase | 1-Pyrroline-5-carboxylate + 2 H+ + NADPH => NADP+ + L-Proline | cytosol | 1.5.1.2 | NHOLFE_01157 | -
Proline dehydrogenase | FAD + L-Proline => 1-Pyrroline-5-carboxylate + FADH2 + H+ | cytosol | 1.5.-.-, 1.5.99.8 | NHOLFE_00245 | -
PROR | L-Proline <=> D-Proline | cytosol | - | NHOLFE_05583 | -
Succinate-semialdehyde dehydrogenase (NAD) | H2O + NAD+ + Succinic semialdehyde => 2 H+ + NADH + Succinate | cytosol | 1.2.1.16, 1.2.1.24 | NHOLFE_00555 or NHOLFE_03781 or NHOLFE_03848 or NHOLFE_04367 | -
Succinate-semialdehyde dehydrogenase (NADP) | H2O + NADP+ + Succinic semialdehyde => 2 H+ + NADPH + Succinate | cytosol | 1.2.1.16, 1.2.1.79 | NHOLFE_00555 or NHOLFE_03781 or NHOLFE_03848 | -
Spermidine synthase | S-Adenosylmethioninamine + Putrescine => 5-Methylthioadenosine + H+ + Spermidine | cytosol | 2.5.1.16 | - | -
5  methylthioadenosine phosphorylase | 5-Methylthioadenosine + Phosphate => 5-Methylthio-5-deoxy-D-ribose 1-phosphate + Adenine | cytosol | 2.4.2.28 | NHOLFE_00019 or NHOLFE_00783 or NHOLFE_04998 | -
5-methylthioribose-1-phosphate isomerase | 5-Methylthio-5-deoxy-D-ribose 1-phosphate <=> 5-Methylthio-5-deoxy-D-ribulose 1-phosphate | cytosol | 5.3.1.23 | NHOLFE_02560 | -
5-Methylthio-5-deoxy-D-ribulose 1-phosphate dehydratase | 5-Methylthio-5-deoxy-D-ribulose 1-phosphate => 2,3-diketo-5-methylthio-1-phosphopentane + H2O | cytosol | 4.2.1.109 | NHOLFE_02526 or NHOLFE_02528 | -
Glutathionylspermidine synthetase | ATP + Reduced glutathione + Spermidine => ADP + Glutathionylspermidine + H+ + Phosphate | cytosol | 6.3.1.8, 6.3.1.9 | NHOLFE_04316 | -
Glutathionylspermidine amidase | Glutathionylspermidine + H2O => Reduced glutathione + Spermidine | cytosol | 3.5.1.-, 3.5.1.78 | NHOLFE_04316 | -
Arginine racemase | L-Arginine <=> D-Arginine | cytosol | - | - | -
L Arginine pyruvate transaminase | L-Arginine + Pyruvate <=> 2-Oxoarginine + L-Alanine | cytosol | 2.6.1.84 | NHOLFE_03631 | -
Oxoarginine decarboxylase | 2-Oxoarginine + H+ => CO2 + 4-Guanidinobutanal | cytosol | 4.1.1.75 | NHOLFE_02139 | -
4 Guanidinobutanoate | 4-Guanidinobutanal + H2O + NAD+ => 4 Guanidinobutanoate + 2 H+ + NADH | cytosol | 1.2.1.54 | NHOLFE_00949 | -
4-Guanidinobutanoate amidinohydrolase | 4 Guanidinobutanoate + H2O => 4-Aminobutanoate + Urea | cytosol | 3.5.3.7 | NHOLFE_05439 | -
Arginine succinyltransferase | L-Arginine + Succinyl-CoA => CoA + H+ + N2-Succinyl-L-arginine | cytosol | 2.3.1.109 | NHOLFE_02361 and NHOLFE_02362 | -
Succinylarginine dihydrolase | 2 H2O + 2 H+ + N2-Succinyl-L-arginine => CO2 + 2 Ammonium + N2-Succinyl-L-ornithine | cytosol | 3.5.3.23 | NHOLFE_02364 | -
Adenosylmethionine decarboxylase | S-Adenosyl-L-methionine + H+ => S-Adenosylmethioninamine + CO2 | cytosol | 4.1.1.50 | - | -
Aminopeptidase (pro-gly) | H2O + L-Prolinylglycine => Glycine + L-Proline | cytosol | - | NHOLFE_04270 or NHOLFE_05918 | -
Arginine decarboxylase | L-Arginine + H+ => Agmatine + CO2 | periplasm | 4.1.1.19 | NHOLFE_00070 | -
Carbamoyl-phosphate synthase (glutamine-hydrolysing) | 2 ATP + L-Glutamine + H2O + Bicarbonate => 2 ADP + Carbamoyl phosphate + L-Glutamate + 2 H+ + Phosphate | cytosol | 6.3.5.5 | NHOLFE_06147 and NHOLFE_06148 | -

Genes: NHOLFE_00554, NHOLFE_01308, NHOLFE_01957, NHOLFE_03784, NHOLFE_00949, NHOLFE_04432, NHOLFE_05859, NHOLFE_05864, NHOLFE_00940, NHOLFE_01062, NHOLFE_01061, NHOLFE_02174, NHOLFE_02490, NHOLFE_03682, NHOLFE_05623, NHOLFE_02360, NHOLFE_04654, NHOLFE_01370, NHOLFE_02843, NHOLFE_04270, NHOLFE_05918, NHOLFE_00070, NHOLFE_02244, NHOLFE_01000, NHOLFE_04007, NHOLFE_02095, NHOLFE_03631, NHOLFE_02361, NHOLFE_02362, NHOLFE_06147, NHOLFE_06148, NHOLFE_01636, NHOLFE_04316, NHOLFE_05439, NHOLFE_02526, NHOLFE_02528, NHOLFE_00019, NHOLFE_00783, NHOLFE_04998, NHOLFE_02560, NHOLFE_02139, NHOLFE_02086, NHOLFE_02243, NHOLFE_06108, NHOLFE_02063, NHOLFE_00245, NHOLFE_01157, NHOLFE_05583, NHOLFE_01076, NHOLFE_01946, NHOLFE_02364, NHOLFE_02366, NHOLFE_02363, NHOLFE_00555, NHOLFE_03781, NHOLFE_03848, NHOLFE_04367, NHOLFE_04960